iECD_1391 (pascalaldo/bigg_models_data): Lysine Metabolism
Organism: an organism or community that the file does not name
3 reactions and 3 genes.

- 2 H2O + NAD+ + Piperideine → NADH + H+ + 5-Aminopentanoate in the cytosol. Piperideine dehydrogenase (EC 1.5.1), encoded by ECD_02990.
- H2O + NAD+ + 5-Oxopentanoate ⇌ NADH + 2 H+ + Glutarate in the cytosol. glutarate-semialdehyde:NAD+ oxidoreductase (EC 1.2.1.20), encoded by ECD_02517.
- CoA + ATP + Glutarate → Glutaryl-CoA + ADP + Phosphate in the cytosol. glutaryl-CoA synthetase (EC 6.2.1.6), encoded by ECD_00688.